A KEGG organism pathway
Organism: Providencia stuartii BE2467 (Prokaryotes > Bacteria > Enterobacteria > Providencia)
Genes are placed on KEGG's reference pathway by orthology. The organism may not use every step.
Only part of this genome's gene assignments is listed here.

[Reaction sequence 1]
(1) L-Glutamate => L-Glutamyl 5-phosphate. ATP + L-Glutamate <=> ADP + L-Glutamyl 5-phosphate (R00239, EC 2.7.2.11). Catalysed by glutamate 5-kinase: BGK56_08735.
(2) L-Glutamyl 5-phosphate => L-Glutamate 5-semialdehyde. L-Glutamate 5-semialdehyde + Orthophosphate + NADP+ <=> L-Glutamyl 5-phosphate + NADPH + H+ (R03313, EC 1.2.1.41). Catalysed by glutamate-5-semialdehyde dehydrogenase: BGK56_08730.
(3) L-Glutamate 5-semialdehyde <=> (S)-1-Pyrroline-5-carboxylate. L-Glutamate 5-semialdehyde <=> (S)-1-Pyrroline-5-carboxylate + H2O (R03314). Non-enzymatic.
(4) (S)-1-Pyrroline-5-carboxylate <=> L-Proline. L-Proline + NADP+ <=> (S)-1-Pyrroline-5-carboxylate + NADPH + H+ (R01251, EC 1.5.1.2). Catalysed by pyrroline-5-carboxylate reductase: BGK56_08900.

[Reaction sequence 2]
(1) L-Proline => (S)-1-Pyrroline-5-carboxylate. L-Proline + Quinone <=> (S)-1-Pyrroline-5-carboxylate + Hydroquinone (R01253, EC 1.5.5.2). Catalysed by RHH-type transcriptional regulator, proline utilization regulon repressor / proline dehydrogenase / delta 1-pyrroline-5-carboxylate dehydrogenase: putA (BGK56_00200).
(2) (S)-1-Pyrroline-5-carboxylate <=> L-Glutamate 5-semialdehyde. L-Glutamate 5-semialdehyde <=> (S)-1-Pyrroline-5-carboxylate + H2O (R03314). Non-enzymatic.
(3) L-Glutamate 5-semialdehyde => L-Glutamate. L-Glutamate 5-semialdehyde + NADP+ + H2O <=> L-Glutamate + NADPH + H+ (R13148, EC 1.2.1.88). Catalysed by RHH-type transcriptional regulator, proline utilization regulon repressor / proline dehydrogenase / delta 1-pyrroline-5-carboxylate dehydrogenase: putA.

[Reaction sequence 3 (genes listed for only part of it)]
(1) L-Arginine => Agmatine. L-Arginine <=> Agmatine + CO2 (R00566, EC 4.1.1.19). Catalysed by arginine decarboxylase: BGK56_11760; arginine decarboxylase: BGK56_07235.
(2) Agmatine => Putrescine. Agmatine + H2O <=> Putrescine + Urea (R01157, EC 3.5.3.11). Catalysed by agmatinase: BGK56_07230.
(3) New starting compound: S-Adenosyl-L-methionine => S-Adenosylmethioninamine. Reaction R00178.
(4) S-Adenosylmethioninamine + Putrescine => Spermidine. Reaction R01920.

[Further reactions]
  gamma-Glutamyl-gamma-aminobutyraldehyde => 4-(L-gamma-Glutamylamino)butanoate. gamma-Glutamyl-gamma-aminobutyraldehyde + NAD+ + H2O <=> 4-(L-gamma-Glutamylamino)butanoate + NADH + H+ (R07417, EC 1.2.1.99). Catalysed by 4-(gamma-glutamylamino)butanal dehydrogenase: BGK56_02135.
  gamma-Glutamyl-gamma-aminobutyraldehyde => 4-(L-gamma-Glutamylamino)butanoate. gamma-Glutamyl-gamma-aminobutyraldehyde + NADP+ + H2O <=> 4-(L-gamma-Glutamylamino)butanoate + NADPH + H+ (R07418, EC 1.2.1.99). Catalysed by 4-(gamma-glutamylamino)butanal dehydrogenase: BGK56_02135.
  (S)-1-Pyrroline-5-carboxylate <=> L-Proline. L-Proline + NAD+ <=> (S)-1-Pyrroline-5-carboxylate + NADH + H+ (R01248, EC 1.5.1.2). Catalysed by pyrroline-5-carboxylate reductase: BGK56_08900.
  L-Ornithine => Putrescine. L-Ornithine <=> Putrescine + CO2 (R00670, EC 4.1.1.17). Catalysed by ornithine decarboxylase: BGK56_11040.
  4-Guanidinobutanamide => 4-Guanidinobutanoate. 4-Guanidinobutanamide + H2O <=> 4-Guanidinobutanoate + Ammonia (R03180, EC 3.5.1.4). Catalysed by amidase: amiE (BGK56_19955).
  Putrescine => N-Acetylputrescine. Acetyl-CoA + Putrescine <=> CoA + N-Acetylputrescine (R01154, EC 2.3.1.57). Catalysed by diamine N-acetyltransferase: BGK56_02800, BGK56_04170, BGK56_10105, BGK56_15300.
  L-Glutamate 5-semialdehyde => L-Glutamate. L-Glutamate 5-semialdehyde + NAD+ + H2O <=> L-Glutamate + NADH + H+ (R00245, EC 1.2.1.88). Catalysed by RHH-type transcriptional regulator, proline utilization regulon repressor / proline dehydrogenase / delta 1-pyrroline-5-carboxylate dehydrogenase: putA.
  (S)-1-Pyrroline-5-carboxylate => L-Glutamate. (S)-1-Pyrroline-5-carboxylate + NAD+ + 2 H2O <=> L-Glutamate + NADH + H+ (R00707, EC 1.2.1.88). Catalysed by RHH-type transcriptional regulator, proline utilization regulon repressor / proline dehydrogenase / delta 1-pyrroline-5-carboxylate dehydrogenase: putA.
  L-1-Pyrroline-3-hydroxy-5-carboxylate => Hydroxyproline. Hydroxyproline + NAD+ <=> L-1-Pyrroline-3-hydroxy-5-carboxylate + NADH + H+ (R03291, EC 1.5.1.2). Catalysed by pyrroline-5-carboxylate reductase: BGK56_08900.
  L-1-Pyrroline-3-hydroxy-5-carboxylate => Hydroxyproline. Hydroxyproline + NADP+ <=> L-1-Pyrroline-3-hydroxy-5-carboxylate + NADPH + H+ (R03293, EC 1.5.1.2). Catalysed by pyrroline-5-carboxylate reductase: BGK56_08900.
  L-4-Hydroxyglutamate semialdehyde => L-erythro-4-Hydroxyglutamate. L-erythro-4-Hydroxyglutamate + NADH + H+ <=> L-4-Hydroxyglutamate semialdehyde + NAD+ + H2O (R05051, EC 1.2.1.88). Catalysed by RHH-type transcriptional regulator, proline utilization regulon repressor / proline dehydrogenase / delta 1-pyrroline-5-carboxylate dehydrogenase: putA.
  L-erythro-4-Hydroxyglutamate => (4R)-4-Hydroxy-2-oxoglutarate. L-erythro-4-Hydroxyglutamate + 2-Oxoglutarate <=> (4R)-4-Hydroxy-2-oxoglutarate + L-Glutamate (R05052, EC 2.6.1.1). Catalysed by aspartate aminotransferase: BGK56_19550.
  L-erythro-4-Hydroxyglutamate => (4R)-4-Hydroxy-2-oxoglutarate. D-Aspartate + (4R)-4-Hydroxy-2-oxoglutarate <=> Oxaloacetate + L-erythro-4-Hydroxyglutamate (R05053, EC 2.6.1.21). Catalysed by D-alanine transaminase: BGK56_05275.
  L-1-Pyrroline-3-hydroxy-5-carboxylate => L-erythro-4-Hydroxyglutamate. L-1-Pyrroline-3-hydroxy-5-carboxylate + NAD+ + 2 H2O <=> L-erythro-4-Hydroxyglutamate + NADH + H+ (R04444, EC 1.2.1.88). Catalysed by RHH-type transcriptional regulator, proline utilization regulon repressor / proline dehydrogenase / delta 1-pyrroline-5-carboxylate dehydrogenase: putA.
  L-1-Pyrroline-3-hydroxy-5-carboxylate => L-erythro-4-Hydroxyglutamate. L-1-Pyrroline-3-hydroxy-5-carboxylate + NADP+ + 2 H2O <=> L-erythro-4-Hydroxyglutamate + NADPH + H+ (R04445, EC 1.2.1.88). Catalysed by RHH-type transcriptional regulator, proline utilization regulon repressor / proline dehydrogenase / delta 1-pyrroline-5-carboxylate dehydrogenase: putA.

The pathway described above: Arginine and proline metabolism - Providencia stuartii BE2467
KEGG pathway psta00330
Class: Metabolism > Amino acid metabolism

[Modules complete in this genome]
  Proline biosynthesis, glutamate => proline (M00015)
  Proline degradation, proline => glutamate (M00970)
